One subsystem of bsubtilis (hollowjellyfish0405/GEM-Analysis-gapseq-AlphaGEM-Zebrafish), a genome-scale metabolic model of an organism or community that the file does not name: 5 reactions and 4 genes.

reaction | equation | compartment | EC | gene rule | PMID
ATP:nicotinamide-nucleotide adenylyltransferase | ATP + Nicotinamide ribonucleotide ⇌ PPi + NAD | cytosol | 2.7.7.18 | sp_P54455_P54455 | -
glycerone phosphate:iminosuccinate alkyltransferase (cyclizing) | Iminoaspartate + Glycerone-phosphate → 2 H2O + Phosphate + Quinolinate | cytosol | 2.5.1.72 | sp_Q9KWZ1_Q9KWZ1 | -
Nicotinate-nucleotide:pyrophosphate phosphoribosyltransferase (carboxylating) | H+ + PRPP + Quinolinate → PPi + CO2 + Nicotinate ribonucleotide | cytosol | 2.4.2.19 | sp_P39666_P39666 | -
ATP:nicotinamide-nucleotide adenylyltransferase | ATP + Nicotinate ribonucleotide ⇌ PPi + Deamido-NAD | cytosol | 2.7.7.18 | sp_P54455_P54455 | -
deamido-NAD+:ammonia ligase (AMP-forming) | NH3 + ATP + Deamido-NAD → PPi + 2 H+ + AMP + NAD | cytosol | 6.3.1.5 | sp_P08164_P08164 | -

Genes: sp_P54455_P54455, sp_P08164_P08164, sp_P39666_P39666, sp_Q9KWZ1_Q9KWZ1

Subsystem: NAD de novo biosynthesis IV (anaerobic)